Purine catabolism in Ruminococcaceae nov ERR1022449
Subsystem of AGORA2 Ruminococcaceae nov ERR1022449, a genome-scale metabolic model of Ruminococcaceae nov ERR1022449, version 2.01. It holds 3 reactions and 4 genes.

- 5-amino-1-(5-phospho-D-ribosyl)imidazole-4-carboxylate + proton → 5-amino-1-(5-phospho-D-ribosyl)imidazole + Carbon dioxide in the cytosol. 5aizc decarboxylase (EC 4.1.1.21), encoded by (ERR1022449.contigs.RAST.CDS.2404 and unknown gene) or ERR1022449.contigs.RAST.CDS.2404.
- Water + IMP → Inosine + hydrogenphosphate in the cytosol. 5-Nucleotidase (IMP) (EC 3.1.3.5, 3.1.3.99), encoded by ERR1022449.contigs.RAST.CDS.2539.
- 5-Phospho-alpha-D-ribose 1-diphosphate + Xanthine → Diphosphate + Xanthosine 5-phosphate in the cytosol. xanthine phosphoribosyltransferase (EC 2.4.2.22, 2.4.2.8), encoded by ERR1022449.contigs.RAST.CDS.2304 or ERR1022449.contigs.RAST.CDS.2421.